Pathway: Metabolic pathways - Clostridium manihotivorum (part 3 of 6)
KEGG pathway cmah01100
Organism: Clostridium manihotivorum (Prokaryotes > Bacteria > Clostridia > Clostridium)
The steps and any description are KEGG's general ones. This genome's genes are matched to them by orthology.

[Cobalamin biosynthesis, cobyrinate a,c-diamide => cobalamin (module M00122, partly present)]
Step 8: Adenosine-GDP-cobinamide + alpha-Ribazole <=> Cobamide coenzyme. Cobamide coenzyme + GMP <=> Adenosine-GDP-cobinamide + alpha-Ribazole (R05223, EC 2.7.8.26). Catalysed by adenosylcobinamide-GDP ribazoletransferase: cobS (C1I91_26135).

[Riboflavin biosynthesis, plants and bacteria, GTP => riboflavin/FMN/FAD (module M00125, partly present)]
Step 1: GTP <=> 2,5-Diamino-6-(5-phospho-D-ribosylamino)pyrimidin-4(3H)-one. GTP + 4 H2O <=> Formate + 2,5-Diamino-6-(5-phospho-D-ribosylamino)pyrimidin-4(3H)-one + 2 Orthophosphate (R00425, EC 3.5.4.25). Catalysed by 3,4-dihydroxy 2-butanone 4-phosphate synthase / GTP cyclohydrolase II: ribA (C1I91_03910).
Step 2: 2,5-Diamino-6-(5-phospho-D-ribosylamino)pyrimidin-4(3H)-one <=> 5-Amino-6-(5'-phosphoribosylamino)uracil. 2,5-Diamino-6-(5-phospho-D-ribosylamino)pyrimidin-4(3H)-one + H2O <=> 5-Amino-6-(5'-phosphoribosylamino)uracil + Ammonia (R03459, EC 3.5.4.26). Catalysed by diaminohydroxyphosphoribosylaminopyrimidine deaminase / 5-amino-6-(5-phosphoribosylamino)uracil reductase: ribD (C1I91_03905).
Step 3: 5-Amino-6-(5'-phosphoribosylamino)uracil <=> 5-Amino-6-(5'-phospho-D-ribitylamino)uracil. 5-Amino-6-(5'-phospho-D-ribitylamino)uracil + NADP+ <=> 5-Amino-6-(5'-phosphoribosylamino)uracil + NADPH + H+ (R03458, EC 1.1.1.193). Catalysed by diaminohydroxyphosphoribosylaminopyrimidine deaminase / 5-amino-6-(5-phosphoribosylamino)uracil reductase: ribD.
Step 4: 5-Amino-6-(5'-phospho-D-ribitylamino)uracil <=> 5-Amino-6-(1-D-ribitylamino)uracil. Reaction R07280. No gene is listed for this step.
Step 5: New starting compound: D-Ribulose 5-phosphate <=> L-3,4-Dihydroxybutan-2-one 4-phosphate. D-Ribulose 5-phosphate <=> L-3,4-Dihydroxybutan-2-one 4-phosphate + Formate (R07281, EC 4.1.99.12). Catalysed by 3,4-dihydroxy 2-butanone 4-phosphate synthase / GTP cyclohydrolase II: ribA.
Step 6: 5-Amino-6-(1-D-ribitylamino)uracil + L-3,4-Dihydroxybutan-2-one 4-phosphate <=> 6,7-Dimethyl-8-(D-ribityl)lumazine. 5-Amino-6-(1-D-ribitylamino)uracil + L-3,4-Dihydroxybutan-2-one 4-phosphate <=> 6,7-Dimethyl-8-(D-ribityl)lumazine + 2 H2O + Orthophosphate (R04457, EC 2.5.1.78). Catalysed by 6,7-dimethyl-8-ribityllumazine synthase: C1I91_25865.
Step 7: 6,7-Dimethyl-8-(D-ribityl)lumazine <=> Riboflavin. 2 6,7-Dimethyl-8-(D-ribityl)lumazine <=> Riboflavin + 5-Amino-6-(1-D-ribitylamino)uracil (R00066, EC 2.5.1.9). Catalysed by riboflavin synthase: C1I91_25875.
Step 8: Riboflavin <=> FMN. ATP + Riboflavin <=> ADP + FMN (R00549, EC 2.7.1.26). Catalysed by riboflavin kinase / FMN adenylyltransferase: C1I91_17020.
Step 9: FMN <=> FAD. ATP + FMN <=> Diphosphate + FAD (R00161, EC 2.7.7.2). Catalysed by riboflavin kinase / FMN adenylyltransferase: C1I91_17020.

[Pentose phosphate pathway (Pentose phosphate cycle) (module M00004, partly present)]
Step 1: beta-D-Glucose 6-phosphate <=> D-Glucono-1,5-lactone 6-phosphate. Reaction R02736 or R10907. No gene is listed for this step.
Step 2: D-Glucono-1,5-lactone 6-phosphate <=> 6-Phospho-D-gluconate. D-Glucono-1,5-lactone 6-phosphate + H2O <=> 6-Phospho-D-gluconate (R02035, EC 3.1.1.31). Catalysed by 6-phosphogluconolactonase: C1I91_23245.
Step 3: 6-Phospho-D-gluconate <=> D-Ribulose 5-phosphate. Reaction R01528 or R10221. No gene is listed for this step.
Step 4: D-Ribulose 5-phosphate <=> D-Xylulose 5-phosphate. Reaction R01529 (C1I91_17295), as in step 4 of module M00007.
Step 5: From the product of step 3: D-Ribulose 5-phosphate <=> D-Ribose 5-phosphate. Reaction R01056 (rpiA, rpiB), as in step 5 of module M00007.
Step 6: D-Ribose 5-phosphate + D-Xylulose 5-phosphate <=> Sedoheptulose 7-phosphate + D-Glyceraldehyde 3-phosphate. Reaction R01641 (tkt, C1I91_26980, C1I91_26985), as in step 3 of module M00007.
Step 7: Sedoheptulose 7-phosphate + D-Glyceraldehyde 3-phosphate <=> D-Erythrose 4-phosphate + D-Fructose 6-phosphate. Reaction R08575 (fsa), as in step 2 of module M00007.
Step 8: D-Erythrose 4-phosphate + D-Xylulose 5-phosphate <=> D-Fructose 6-phosphate + D-Glyceraldehyde 3-phosphate. Reaction R01067 (tkt, C1I91_26980, C1I91_26985), as in step 1 of module M00007.
Step 9: D-Fructose 6-phosphate <=> alpha-D-Glucose 6-phosphate. Reaction R13199 (C1I91_05685), as in step 2 of module M00001.
Step 10: alpha-D-Glucose 6-phosphate <=> beta-D-Glucose 6-phosphate (R02739, EC 5.3.1.9). Catalysed by glucose-6-phosphate isomerase: C1I91_05685.

[Thiamine biosynthesis, prokaryotes, AIR (+ DXP/tyrosine) => TMP/TPP (module M00127, partly present)]
Step 1: Sulfur-carrier protein <=> Adenylyl-[sulfur-carrier protein]. Sulfur-carrier protein + ATP <=> Adenylyl-[sulfur-carrier protein] + Diphosphate (R07459, EC 2.7.7.73). Catalysed by sulfur carrier protein ThiS adenylyltransferase: thiF (C1I91_06860).
Step 2: Adenylyl-[sulfur-carrier protein] <=> Thiocarboxy-[sulfur-carrier protein]. [Enzyme]-S-sulfanylcysteine + Adenylyl-[sulfur-carrier protein] + Reduced acceptor <=> AMP + Thiocarboxy-[sulfur-carrier protein] + [Enzyme]-cysteine + Acceptor (R07461, EC 2.8.1.4). Catalysed by tRNA uracil 4-sulfurtransferase: C1I91_22285.
Step 3: New starting compound: L-Tyrosine <=> Iminoglycine. L-Tyrosine + S-Adenosyl-L-methionine + Reduced acceptor <=> Iminoglycine + 4-Cresol + 5'-Deoxyadenosine + L-Methionine + Acceptor (R10246, EC 4.1.99.19). Catalysed by 2-iminoacetate synthase: C1I91_06870, hydG (C1I91_15320).
Step 4: 1-Deoxy-D-xylulose 5-phosphate + Iminoglycine + Thiocarboxy-[sulfur-carrier protein] <=> 2-[(2R,5Z)-2-Carboxy-4-methylthiazol-5(2H)-ylidene]ethyl phosphate. 1-Deoxy-D-xylulose 5-phosphate + Iminoglycine + Thiocarboxy-[sulfur-carrier protein] <=> 2-[(2R,5Z)-2-Carboxy-4-methylthiazol-5(2H)-ylidene]ethyl phosphate + Sulfur-carrier protein + 2 H2O (R10247, EC 2.8.1.10). Catalysed by thiazole synthase: C1I91_06865.
Step 5: 2-[(2R,5Z)-2-Carboxy-4-methylthiazol-5(2H)-ylidene]ethyl phosphate <=> 2-(2-Carboxy-4-methylthiazol-5-yl)ethyl phosphate. Reaction R09977. No gene is listed for this step.
Step 6: New starting compound: Aminoimidazole ribotide <=> 4-Amino-2-methyl-5-(phosphooxymethyl)pyrimidine. Aminoimidazole ribotide + S-Adenosyl-L-methionine <=> 4-Amino-2-methyl-5-(phosphooxymethyl)pyrimidine + 5'-Deoxyadenosine + L-Methionine + Formate + CO (R03472, EC 4.1.99.17). Catalysed by phosphomethylpyrimidine synthase: C1I91_06850.
Step 7: 4-Amino-2-methyl-5-(phosphooxymethyl)pyrimidine <=> 4-Amino-5-hydroxymethyl-2-methylpyrimidine diphosphate. Reaction R04509 (thiD), as in step 3 of module M00899.
Step 8: 4-Amino-5-hydroxymethyl-2-methylpyrimidine diphosphate + 2-(2-Carboxy-4-methylthiazol-5-yl)ethyl phosphate <=> Thiamin monophosphate. 4-Amino-5-hydroxymethyl-2-methylpyrimidine diphosphate + 2-(2-Carboxy-4-methylthiazol-5-yl)ethyl phosphate <=> Thiamin monophosphate + Diphosphate + CO2 (R10712, EC 2.5.1.3). Catalysed by thiamine-phosphate pyrophosphorylase: C1I91_06875, C1I91_19525, thiE.
Step 9: Thiamin monophosphate <=> Thiamin diphosphate. Reaction R00617. No gene is listed for this step.

[Siroheme biosynthesis, glutamyl-tRNA => siroheme (module M00846, partly present)]
Step 1: L-Glutamyl-tRNA(Glu) <=> (S)-4-Amino-5-oxopentanoate. L-Glutamyl-tRNA(Glu) + NADPH + H+ <=> (S)-4-Amino-5-oxopentanoate + tRNA(Glu) + NADP+ (R04109, EC 1.2.1.70). Catalysed by glutamyl-tRNA reductase: C1I91_22355.
Step 2: (S)-4-Amino-5-oxopentanoate <=> 5-Aminolevulinate. 5-Aminolevulinate <=> (S)-4-Amino-5-oxopentanoate (R02272, EC 5.4.3.8). Catalysed by glutamate-1-semialdehyde 2,1-aminomutase: hemL (C1I91_22330).
Step 3: 5-Aminolevulinate <=> Porphobilinogen. 2 5-Aminolevulinate <=> Porphobilinogen + 2 H2O (R00036, EC 4.2.1.24). Catalysed by porphobilinogen synthase: C1I91_22335.
Step 4: Porphobilinogen <=> Hydroxymethylbilane. 4 Porphobilinogen + H2O <=> Hydroxymethylbilane + 4 Ammonia (R00084, EC 2.5.1.61). Catalysed by hydroxymethylbilane synthase: C1I91_22345.
Step 5: Hydroxymethylbilane <=> Uroporphyrinogen III. Hydroxymethylbilane <=> Uroporphyrinogen III + H2O (R03165, EC 4.2.1.75). Catalysed by uroporphyrinogen III methyltransferase / synthase: cobA.
Step 6: Uroporphyrinogen III <=> Precorrin 2. Reaction R03194 (cobA), as in step 1 of module M00924.
Step 7: Precorrin 2 <=> Sirohydrochlorin. Reaction R03947 (C1I91_22350), as in step 2 of module M00924.
Step 8: Sirohydrochlorin <=> Siroheme. Reaction R02864. No gene is listed for this step.

[Cobalamin biosynthesis, aerobic, uroporphyrinogen III => precorrin 2 => cobyrinate a,c-diamide (module M00925, partly present)]
Step 1: Uroporphyrinogen III <=> Precorrin 2. Reaction R03194 (cobA), as in step 1 of module M00924.
Step 2: Precorrin 2 <=> Precorrin 3A. S-Adenosyl-L-methionine + Precorrin 2 <=> S-Adenosyl-L-homocysteine + Precorrin 3A + H+ (R03948, EC 2.1.1.130). Catalysed by precorrin-2/cobalt-factor-2 C20-methyltransferase: C1I91_04655.
Step 3: Precorrin 3A <=> Precorrin 3B. Reaction R05217. No gene is listed for this step.
Step 4: Precorrin 3B <=> Precorrin 4. S-Adenosyl-L-methionine + Precorrin 3B <=> S-Adenosyl-L-homocysteine + Precorrin 4 (R05180, EC 2.1.1.131). Catalysed by precorrin-3B C17-methyltransferase / cobalt-factor III methyltransferase: cobJ.
Step 5: Precorrin 4 <=> Precorrin 5. S-Adenosyl-L-methionine + Precorrin 4 <=> S-Adenosyl-L-homocysteine + Precorrin 5 (R05181, EC 2.1.1.133). Catalysed by precorrin-4/cobalt-precorrin-4 C11-methyltransferase: cobM.
Step 6: Precorrin 5 <=> Precorrin 6X. Reaction R05219. No gene is listed for this step.
Step 7: Precorrin 6X <=> Precorrin 6Y. Precorrin 6Y + NADP+ <=> Precorrin 6X + NADPH + H+ (R05150, EC 1.3.1.54). Catalysed by precorrin-6A/cobalt-precorrin-6A reductase: C1I91_04675.
Step 8: Precorrin 6Y <=> Precorrin 8X. Reaction R05149. No gene is listed for this step.
Step 9: Precorrin 8X <=> Hydrogenobyrinate (R05177, EC 5.4.99.61). Catalysed by precorrin-8X/cobalt-precorrin-8 methylmutase: cbiC.
Step 10: Hydrogenobyrinate <=> Hydrogenobyrinate a,c diamide. Hydrogenobyrinate + 2 L-Glutamine + 2 ATP + 2 H2O <=> Hydrogenobyrinate a,c diamide + 2 Orthophosphate + 2 L-Glutamate + 2 ADP (R05224, EC 6.3.5.9). Catalysed by cobyrinic acid a,c-diamide synthase: C1I91_04630.
Step 11: Hydrogenobyrinate a,c diamide <=> Cob(II)yrinate a,c diamide. Reaction R05227. No gene is listed for this step.

[PreQ1 biosynthesis, GTP => 7-Aminomethyl-7-deazaguanine (module M00988, partly present)]
Step 1: GTP <=> Formamidopyrimidine nucleoside triphosphate. Reaction R00428 (folE), as in step 1 of module M00126.
Step 2: Formamidopyrimidine nucleoside triphosphate <=> 2,5-Diaminopyrimidine nucleoside triphosphate. Reaction R05046 (folE), as in step 2 of module M00126.
Step 3: 2,5-Diaminopyrimidine nucleoside triphosphate <=> 2,5-Diamino-6-(5'-triphosphoryl-3',4'-trihydroxy-2'-oxopentyl)-amino-4-oxopyrimidine. Reaction R05048 (folE), as in step 3 of module M00126.
Step 4: 2,5-Diamino-6-(5'-triphosphoryl-3',4'-trihydroxy-2'-oxopentyl)-amino-4-oxopyrimidine <=> 7,8-Dihydroneopterin 3'-triphosphate. Reaction R04639 (folE), as in step 4 of module M00126.
Step 5: 7,8-Dihydroneopterin 3'-triphosphate <=> 6-Carboxy-5,6,7,8-tetrahydropterin. 7,8-Dihydroneopterin 3'-triphosphate + H2O <=> 6-Carboxy-5,6,7,8-tetrahydropterin + Acetaldehyde + Triphosphate (R09959, EC 4.1.2.50). Catalysed by 6-pyruvoyltetrahydropterin/6-carboxytetrahydropterin synthase: queD (C1I91_05100).
Step 6: 6-Carboxy-5,6,7,8-tetrahydropterin <=> 7-Carboxy-7-carbaguanine. 6-Carboxy-5,6,7,8-tetrahydropterin <=> 7-Carboxy-7-carbaguanine + Ammonia (R10002, EC 4.3.99.3). Catalysed by 7-carboxy-7-deazaguanine synthase: C1I91_05095.
Step 7: 7-Carboxy-7-carbaguanine <=> 7-Cyano-7-carbaguanine. 2 ATP + Ammonia + 7-Carboxy-7-carbaguanine <=> 2 AMP + 2 Diphosphate + 7-Cyano-7-carbaguanine (R09978, EC 6.3.4.20). Catalysed by 7-cyano-7-deazaguanine synthase: queC (C1I91_05085).
Step 8: 7-Cyano-7-carbaguanine <=> 7-Aminomethyl-7-carbaguanine. Reaction R07605. No gene is listed for this step.

[Shikimate pathway, phosphoenolpyruvate + erythrose-4P => chorismate (module M00022, partly present)]
Step 1: Phosphoenolpyruvate + D-Erythrose 4-phosphate <=> 2-Dehydro-3-deoxy-D-arabino-heptonate 7-phosphate. Phosphoenolpyruvate + D-Erythrose 4-phosphate + H2O <=> 2-Dehydro-3-deoxy-D-arabino-heptonate 7-phosphate + Orthophosphate (R01826, EC 2.5.1.54). Catalysed by 3-deoxy-7-phosphoheptulonate synthase: aroF (C1I91_21345).
Step 2: 2-Dehydro-3-deoxy-D-arabino-heptonate 7-phosphate <=> 3-Dehydroquinate. 2-Dehydro-3-deoxy-D-arabino-heptonate 7-phosphate <=> 3-Dehydroquinate + Orthophosphate (R03083, EC 4.2.3.4). Catalysed by 3-dehydroquinate synthase: C1I91_21340.
Step 3: 3-Dehydroquinate <=> 3-Dehydroshikimate. 3-Dehydroquinate <=> 3-Dehydroshikimate + H2O (R03084, EC 4.2.1.10). Catalysed by 3-dehydroquinate dehydratase I: C1I91_22935.
Step 4: 3-Dehydroshikimate <=> Shikimate. Reaction R02413. No gene is listed for this step.
Step 5: Shikimate <=> Shikimate 3-phosphate. ATP + Shikimate <=> ADP + Shikimate 3-phosphate (R02412, EC 2.7.1.71). Catalysed by shikimate kinase: C1I91_10530.
Step 6: Shikimate 3-phosphate <=> 5-O-(1-Carboxyvinyl)-3-phosphoshikimate. Phosphoenolpyruvate + Shikimate 3-phosphate <=> Orthophosphate + 5-O-(1-Carboxyvinyl)-3-phosphoshikimate (R03460, EC 2.5.1.19). Catalysed by 3-phosphoshikimate 1-carboxyvinyltransferase: aroA (C1I91_21335).
Step 7: 5-O-(1-Carboxyvinyl)-3-phosphoshikimate <=> Chorismate. 5-O-(1-Carboxyvinyl)-3-phosphoshikimate <=> Chorismate + Orthophosphate (R01714, EC 4.2.3.5). Catalysed by chorismate synthase: C1I91_21330.

[Reductive acetyl-CoA pathway (Wood-Ljungdahl pathway) (module M00377, partly present)]
Step 1: CO2 <=> CO. CO + H2O + 2 Oxidized ferredoxin <=> CO2 + 2 Reduced ferredoxin + 2 H+ (R07157, EC 1.2.7.4). Catalysed by anaerobic carbon-monoxide dehydrogenase iron sulfur subunit: C1I91_10770; anaerobic carbon-monoxide dehydrogenase catalytic subunit: cooS (C1I91_10775), cooS (C1I91_16460).
Step 2: From the substrate of step 1: CO2 <=> Formate. CO2 + Hydrogen <=> Formate (R12754, EC 1.17.98.5). Catalysed by formate dehydrogenase (hydrogenase) / hydrogen-dependent carbon dioxide reductase: C1I91_17675; iron hydrogenase HydA2: C1I91_17660.
Step 3: Formate + Tetrahydrofolate <=> 10-Formyltetrahydrofolate. Reaction R00943 (C1I91_03185), as in step 4 of module M00140.
Step 4: 10-Formyltetrahydrofolate <=> 5,10-Methenyltetrahydrofolate. Reaction R01655 (C1I91_10595, C1I91_10340), as in step 3 of module M00140.
Step 5: 5,10-Methenyltetrahydrofolate <=> 5,10-Methylenetetrahydrofolate. Reaction R01220 (C1I91_10595), as in step 2 of module M00140.
Step 6: 5,10-Methylenetetrahydrofolate <=> 5-Methyltetrahydrofolate. 5-Methyltetrahydrofolate + NAD+ <=> 5,10-Methylenetetrahydrofolate + NADH + H+ (R07168, EC 1.5.1.54). Catalysed by methylenetetrahydrofolate reductase (NADH): metF (C1I91_21850).
Step 7: CO + 5-Methyltetrahydrofolate => Tetrahydrofolate + Acetyl-CoA. Reaction R02289 then R08433 or R10243. No gene is listed for this step.

[Citrate cycle (TCA cycle, Krebs cycle) (module M00009, partly present)]
Step 1: Acetyl-CoA + Oxaloacetate <=> Citrate. Reaction R00351. No gene is listed for this step.
Step 2: Citrate <=> Isocitrate. Citrate <=> cis-Aconitate + H2O (R01325, EC 4.2.1.3). Catalysed by aconitate hydratase A / 2-methylisocitrate dehydratase: C1I91_22440. Then: Isocitrate <=> cis-Aconitate + H2O (R01900, EC 4.2.1.3). Catalysed by aconitate hydratase A / 2-methylisocitrate dehydratase: C1I91_22440. Alternatively: Citrate <=> Isocitrate (R01324, EC 4.2.1.3). Catalysed by aconitate hydratase A / 2-methylisocitrate dehydratase: C1I91_22440.
Step 3: Isocitrate <=> 2-Oxoglutarate. Isocitrate + NAD+ <=> 2-Oxoglutarate + CO2 + NADH + H+ (R00709, EC 1.1.1.41). Catalysed by isocitrate dehydrogenase (NAD+): C1I91_22435.
Step 4: 2-Oxoglutarate + Enzyme N6-(lipoyl)lysine => [Dihydrolipoyllysine-residue succinyltransferase] S-succinyldihydrolipoyllysine. Reaction R00621 then R03316 or R01700. No gene is listed for this step.
Step 5: [Dihydrolipoyllysine-residue succinyltransferase] S-succinyldihydrolipoyllysine => Succinyl-CoA + Enzyme N6-(dihydrolipoyl)lysine. Succinyl-CoA + Enzyme N6-(dihydrolipoyl)lysine <=> CoA + [Dihydrolipoyllysine-residue succinyltransferase] S-succinyldihydrolipoyllysine (R02570, EC 2.3.1.61). Catalysed by 2-oxoglutarate dehydrogenase E2 component (dihydrolipoamide succinyltransferase): C1I91_12800.
Step 6: Enzyme N6-(dihydrolipoyl)lysine <=> Enzyme N6-(lipoyl)lysine. Reaction R07618. No gene is listed for this step.
- Alternative to steps 4-5: 2-Oxoglutarate <=> Succinyl-CoA. 2 Reduced ferredoxin + Succinyl-CoA + CO2 + 2 H+ <=> 2 Oxidized ferredoxin + 2-Oxoglutarate + CoA (R01197, EC 1.2.7.11, 1.2.7.3). Catalysed by 2-oxoglutarate/2-oxoacid ferredoxin oxidoreductase subunit alpha: C1I91_07310; 2-oxoglutarate/2-oxoacid ferredoxin oxidoreductase subunit beta: C1I91_07315.
Step 7: Succinyl-CoA <=> Succinate. Reaction R00405 or R00432 or R00727 or R10343. No gene is listed for this step.
Step 8: Succinate <=> Fumarate. Reaction R02164. No gene is listed for this step.
Step 9: Fumarate <=> (S)-Malate. (S)-Malate <=> Fumarate + H2O (R01082, EC 4.2.1.2). Catalysed by fumarate hydratase subunit alpha: C1I91_03835; fumarate hydratase subunit beta: C1I91_03840.
Step 10: (S)-Malate <=> Oxaloacetate. Reaction R00342 or R00361. No gene is listed for this step.

[Pimeloyl-ACP biosynthesis, BioC-BioH pathway, malonyl-ACP => pimeloyl-ACP (module M00572, partly present)]
Step 1: Malonyl-[acyl-carrier protein] <=> Malonyl-[acp] methyl ester. Reaction R09543. No gene is listed for this step.
Step 2: Malonyl-[acp] methyl ester <=> 3-Ketoglutaryl-[acp] methyl ester. Malonyl-[acp] methyl ester + Malonyl-[acyl-carrier protein] <=> 3-Ketoglutaryl-[acp] methyl ester + CO2 + Acyl-carrier protein (R10115, EC 2.3.1.179). Catalysed by 3-oxoacyl-[acyl-carrier-protein] synthase II: fabF.
Step 3: 3-Ketoglutaryl-[acp] methyl ester <=> 3-Hydroxyglutaryl-[acp] methyl ester. 3-Ketoglutaryl-[acp] methyl ester + NADPH + H+ <=> 3-Hydroxyglutaryl-[acp] methyl ester + NADP+ (R10116, EC 1.1.1.100). Catalysed by 3-oxoacyl-[acyl-carrier protein] reductase: C1I91_09890, C1I91_22540.
Step 4: 3-Hydroxyglutaryl-[acp] methyl ester <=> Enoylglutaryl-[acp] methyl ester. 3-Hydroxyglutaryl-[acp] methyl ester <=> Enoylglutaryl-[acp] methyl ester + H2O (R10117, EC 4.2.1.59). Catalysed by 3-hydroxyacyl-[acyl-carrier-protein] dehydratase: fabZ.
Step 5: Enoylglutaryl-[acp] methyl ester <=> Glutaryl-[acp] methyl ester. Reaction R10118. No gene is listed for this step.
Step 6: Glutaryl-[acp] methyl ester <=> 3-Ketopimeloyl-[acp] methyl ester. Glutaryl-[acp] methyl ester + Malonyl-[acyl-carrier protein] <=> 3-Ketopimeloyl-[acp] methyl ester + CO2 + Acyl-carrier protein (R10119, EC 2.3.1.179). Catalysed by 3-oxoacyl-[acyl-carrier-protein] synthase II: fabF.
Step 7: 3-Ketopimeloyl-[acp] methyl ester <=> 3-Hydroxypimeloyl-[acp] methyl ester. 3-Ketopimeloyl-[acp] methyl ester + NADPH + H+ <=> 3-Hydroxypimeloyl-[acp] methyl ester + NADP+ (R10120, EC 1.1.1.100). Catalysed by 3-oxoacyl-[acyl-carrier protein] reductase: C1I91_09890, C1I91_22540.
Step 8: 3-Hydroxypimeloyl-[acp] methyl ester <=> Enoylpimeloyl-[acp] methyl ester. 3-Hydroxypimeloyl-[acp] methyl ester <=> Enoylpimeloyl-[acp] methyl ester + H2O (R10121, EC 4.2.1.59). Catalysed by 3-hydroxyacyl-[acyl-carrier-protein] dehydratase: fabZ.
Step 9: Enoylpimeloyl-[acp] methyl ester <=> Pimeloyl-[acyl-carrier protein] methyl ester. Reaction R10122. No gene is listed for this step.
Step 10: Pimeloyl-[acyl-carrier protein] methyl ester <=> Pimeloyl-[acyl-carrier protein]. Reaction R09725. No gene is listed for this step.

[C5 isoprenoid biosynthesis, mevalonate pathway (module M00095, partly present)]
Step 1: Acetyl-CoA <=> Acetoacetyl-CoA. 2 Acetyl-CoA <=> CoA + Acetoacetyl-CoA (R00238, EC 2.3.1.9). Catalysed by acetyl-CoA C-acetyltransferase: C1I91_05015, C1I91_07120.
Step 2: Acetoacetyl-CoA + Acetyl-CoA <=> (S)-3-Hydroxy-3-methylglutaryl-CoA. Reaction R01978. No gene is listed for this step.
Step 3: (S)-3-Hydroxy-3-methylglutaryl-CoA <=> (R)-Mevalonate. Reaction R02082. No gene is listed for this step.
Step 4: (R)-Mevalonate <=> (R)-5-Phosphomevalonate. ATP + (R)-Mevalonate <=> ADP + (R)-5-Phosphomevalonate (R02245, EC 2.7.1.36). Catalysed by mevalonate kinase: mvk (C1I91_09180).
Step 5: (R)-5-Phosphomevalonate <=> (R)-5-Diphosphomevalonate. ATP + (R)-5-Phosphomevalonate <=> ADP + (R)-5-Diphosphomevalonate (R03245, EC 2.7.4.2). Catalysed by phosphomevalonate kinase: C1I91_09200.
Step 6: (R)-5-Diphosphomevalonate <=> Isopentenyl diphosphate. ATP + (R)-5-Diphosphomevalonate <=> ADP + Orthophosphate + Isopentenyl diphosphate + CO2 (R01121, EC 4.1.1.33). Catalysed by diphosphomevalonate decarboxylase: mvaD (C1I91_09185).
Step 7: Isopentenyl diphosphate <=> Dimethylallyl diphosphate. Reaction R01123 (C1I91_16390), as in step 8 of module M00096.

[Glucuronate degradation, glucuronate => pyruvate + glyceraldehyde-3P (module M00061, partly present)]
Step 1: D-Glucuronate <=> D-Fructuronate (R01482, EC 5.3.1.12). Catalysed by glucuronate isomerase: C1I91_07850, C1I91_23630.
Step 2: D-Fructuronate <=> D-Mannonate. Reaction R02454. No gene is listed for this step.
Step 3: D-Mannonate <=> 2-Dehydro-3-deoxy-D-gluconate. D-Mannonate <=> 2-Dehydro-3-deoxy-D-gluconate + H2O (R05606, EC 4.2.1.8). Catalysed by mannonate dehydratase: uxuA (C1I91_23635).
Step 4: 2-Dehydro-3-deoxy-D-gluconate <=> 2-Dehydro-3-deoxy-6-phospho-D-gluconate. Reaction R01541 (C1I91_07880, C1I91_23595), as in step 4 of module M00631.
Step 5: 2-Dehydro-3-deoxy-6-phospho-D-gluconate <=> Pyruvate + D-Glyceraldehyde 3-phosphate. Reaction R05605 (C1I91_07875, C1I91_23645), as in step 5 of module M00631.

[Pantothenate biosynthesis, valine/L-aspartate => pantothenate (module M00119, partly present)]
Step 1: L-Valine <=> 3-Methyl-2-oxobutanoic acid. Reaction R01214 (C1I91_02155, C1I91_08205), as in step 5 of module M00019.
Step 2: 3-Methyl-2-oxobutanoic acid <=> 2-Dehydropantoate. 5,10-Methylenetetrahydrofolate + 3-Methyl-2-oxobutanoic acid + H2O <=> Tetrahydrofolate + 2-Dehydropantoate (R01226, EC 2.1.2.11). Catalysed by 3-methyl-2-oxobutanoate hydroxymethyltransferase: panB (C1I91_13515).
Step 3: 2-Dehydropantoate <=> (R)-Pantoate. Reaction R02472. No gene is listed for this step.
Step 4: New starting compound: L-Aspartate <=> beta-Alanine. L-Aspartate <=> beta-Alanine + CO2 (R00489, EC 4.1.1.11). Catalysed by aspartate 1-decarboxylase: C1I91_13505.
Step 5: (R)-Pantoate + beta-Alanine <=> Pantothenate. ATP + (R)-Pantoate + beta-Alanine <=> AMP + Diphosphate + Pantothenate (R02473, EC 6.3.2.1). Catalysed by pantoate--beta-alanine ligase: C1I91_13510.

[Molybdenum cofactor biosynthesis, GTP => molybdenum cofactor (module M00880, partly present)]
Step 1: GTP <=> (8S)-3',8-Cyclo-7,8-dihydroguanosine 5'-triphosphate. GTP + S-Adenosyl-L-methionine + Reduced acceptor <=> (8S)-3',8-Cyclo-7,8-dihydroguanosine 5'-triphosphate + 5'-Deoxyadenosine + L-Methionine + Acceptor (R09394, EC 4.1.99.22). Catalysed by GTP 3',8-cyclase: moaA (C1I91_17645).
Step 2: (8S)-3',8-Cyclo-7,8-dihydroguanosine 5'-triphosphate <=> Precursor Z. (8S)-3',8-Cyclo-7,8-dihydroguanosine 5'-triphosphate + H2O <=> Precursor Z + Diphosphate (R11372, EC 4.6.1.17). Catalysed by cyclic pyranopterin monophosphate synthase: moaC (C1I91_17640).
Step 3: Precursor Z <=> Molybdopterin. Reaction R09395. No gene is listed for this step.
Step 4: Molybdopterin <=> Adenylated molybdopterin. ATP + Molybdopterin <=> Diphosphate + Adenylated molybdopterin (R09726, EC 2.7.7.75). Catalysed by molybdopterin adenylyltransferase: C1I91_17685.
Step 5: Adenylated molybdopterin <=> Molybdoenzyme molybdenum cofactor. Adenylated molybdopterin + Molybdate <=> Molybdoenzyme molybdenum cofactor + AMP + H2O (R09735, EC 2.10.1.1). Catalysed by molybdopterin molybdotransferase: C1I91_17670.

[Adenine ribonucleotide degradation, AMP => Urate (module M00958, partly present)]
Step 1: AMP <=> IMP. Reaction R00181. No gene is listed for this step.
Step 2: IMP <=> Inosine. IMP + H2O <=> Inosine + Orthophosphate (R01126, EC 3.1.3.5). Catalysed by 2',3'-cyclic-nucleotide 2'-phosphodiesterase / 3'-nucleotidase / 5'-nucleotidase: C1I91_20410.
Step 3: From the substrate of step 1: AMP <=> Adenosine. AMP + H2O <=> Adenosine + Orthophosphate (R00183, EC 3.1.3.5). Catalysed by 2',3'-cyclic-nucleotide 2'-phosphodiesterase / 3'-nucleotidase / 5'-nucleotidase: C1I91_20410.
Step 4: Adenosine <=> Inosine. Adenosine + H2O <=> Inosine + Ammonia (R01560, EC 3.5.4.4). Catalysed by adenosine deaminase: add (C1I91_22715); purine-nucleoside/S-methyl-5'-thioadenosine phosphorylase / adenosine deaminase: C1I91_20020.
Step 5: Inosine <=> Hypoxanthine. Inosine + Orthophosphate <=> Hypoxanthine + alpha-D-Ribose 1-phosphate (R01863, EC 2.4.2.1). Catalysed by purine-nucleoside phosphorylase: C1I91_02970; purine-nucleoside phosphorylase: deoD (C1I91_27675); purine-nucleoside/S-methyl-5'-thioadenosine phosphorylase / adenosine deaminase: C1I91_20020.
Step 6: Hypoxanthine <=> Xanthine. Reaction R01768 or R01769. No gene is listed for this step.
Step 7: Xanthine <=> Urate. Reaction R02103 or R02107. No gene is listed for this step.

[Phenylalanine biosynthesis, chorismate => phenylpyruvate => phenylalanine (module M00024, partly present)]
Step 1: Chorismate <=> Prephenate (R01715, EC 5.4.99.5). Catalysed by chorismate mutase: C1I91_02755; chorismate mutase / prephenate dehydratase: C1I91_21325.
Step 2: Prephenate <=> Phenylpyruvate. Prephenate <=> Phenylpyruvate + H2O + CO2 (R01373, EC 4.2.1.51). Catalysed by chorismate mutase / prephenate dehydratase: C1I91_21325.
Step 3: Phenylpyruvate <=> L-Phenylalanine. L-Phenylalanine + 2-Oxoglutarate <=> Phenylpyruvate + L-Glutamate (R00694, EC 2.6.1.1, 2.6.1.9). Catalysed by aspartate aminotransferase: C1I91_15390; histidinol-phosphate aminotransferase: hisC; aspartate aminotransferase: C1I91_04240.

[Tyrosine biosynthesis, chorismate => HPP => tyrosine (module M00025, partly present)]
Step 1: Chorismate <=> Prephenate. Reaction R01715 (C1I91_02755, C1I91_21325), as in step 1 of module M00024.
Step 2: Prephenate <=> 3-(4-Hydroxyphenyl)pyruvate. Prephenate + NAD+ <=> 3-(4-Hydroxyphenyl)pyruvate + CO2 + NADH + H+ (R01728, EC 1.3.1.12). Catalysed by prephenate dehydrogenase: C1I91_21315.
Step 3: 3-(4-Hydroxyphenyl)pyruvate <=> L-Tyrosine. L-Tyrosine + 2-Oxoglutarate <=> 3-(4-Hydroxyphenyl)pyruvate + L-Glutamate (R00734, EC 2.6.1.1, 2.6.1.9). Catalysed by aspartate aminotransferase: C1I91_15390; histidinol-phosphate aminotransferase: hisC; aspartate aminotransferase: C1I91_04240.

[Polyamine biosynthesis, arginine => agmatine => putrescine => spermidine (module M00133, partly present)]
Step 1: L-Arginine <=> Agmatine. L-Arginine <=> Agmatine + CO2 (R00566, EC 4.1.1.19). Catalysed by arginine decarboxylase: C1I91_10285.
Step 2: Agmatine <=> Putrescine. Reaction R01157. No gene is listed for this step.
Step 3: New starting compound: S-Adenosyl-L-methionine <=> S-Adenosylmethioninamine. S-Adenosyl-L-methionine + H+ <=> S-Adenosylmethioninamine + CO2 (R00178, EC 4.1.1.50). Catalysed by S-adenosylmethionine decarboxylase: C1I91_09560.
Step 4: S-Adenosylmethioninamine + Putrescine <=> Spermidine. S-Adenosylmethioninamine + Putrescine <=> 5'-Methylthioadenosine + Spermidine (R01920, EC 2.5.1.16). Catalysed by spermidine synthase: C1I91_09565.

[Isoleucine biosynthesis, pyruvate => 2-oxobutanoate (module M00535, partly present)]
Step 1: Pyruvate <=> (R)-2-Methylmalate. Reaction R07399. No gene is listed for this step.
Step 2: (R)-2-Methylmalate <=> 2-Methylmaleate. (R)-2-Methylmalate <=> 2-Methylmaleate + H2O (R03896, EC 4.2.1.35). Catalysed by 3-isopropylmalate/(R)-2-methylmalate dehydratase large subunit: leuC; 3-isopropylmalate/(R)-2-methylmalate dehydratase small subunit: leuD.
Step 3: 2-Methylmaleate <=> D-erythro-3-Methylmalate. 2-Methylmaleate + H2O <=> D-erythro-3-Methylmalate (R03898, EC 4.2.1.35). Catalysed by 3-isopropylmalate/(R)-2-methylmalate dehydratase large subunit: leuC; 3-isopropylmalate/(R)-2-methylmalate dehydratase small subunit: leuD.
Step 4: D-erythro-3-Methylmalate <=> 2-Oxobutanoate. 2-Oxobutanoate + CO2 + NADH + H+ <=> D-erythro-3-Methylmalate + NAD+ (R00994, EC 1.1.1.85). Catalysed by 3-isopropylmalate dehydrogenase: leuB.

[Cysteine biosynthesis, methionine => cysteine (module M00609, partly present)]
Step 1: L-Methionine <=> S-Adenosyl-L-methionine. Orthophosphate + Diphosphate + S-Adenosyl-L-methionine <=> ATP + L-Methionine + H2O (R00177, EC 2.5.1.6). Catalysed by S-adenosylmethionine synthetase: C1I91_07250, C1I91_14080.
Step 2: S-Adenosyl-L-methionine <=> S-Adenosyl-L-homocysteine. Reaction R10404. No gene is listed for this step.
Step 3: S-Adenosyl-L-homocysteine <=> S-Ribosyl-L-homocysteine. S-Adenosyl-L-homocysteine + H2O <=> S-Ribosyl-L-homocysteine + Adenine (R00194, EC 3.2.2.9). Catalysed by adenosylhomocysteine nucleosidase: C1I91_00295, C1I91_12190.
Step 4: S-Ribosyl-L-homocysteine <=> L-Homocysteine. S-Ribosyl-L-homocysteine <=> (S)-4,5-Dihydroxypentane-2,3-dione + L-Homocysteine (R01291, EC 4.4.1.21). Catalysed by S-ribosylhomocysteine lyase: C1I91_23845.
Step 5: L-Homocysteine <=> L-Cystathionine. Reaction R10305. No gene is listed for this step.
Step 6: L-Cystathionine <=> L-Cysteine. Reaction R01001. No gene is listed for this step.

[Guanine ribonucleotide degradation, GMP => Urate (module M00959, partly present)]
Step 1: GMP <=> Guanosine. GMP + H2O <=> Guanosine + Orthophosphate (R01227, EC 3.1.3.5). Catalysed by 2',3'-cyclic-nucleotide 2'-phosphodiesterase / 3'-nucleotidase / 5'-nucleotidase: C1I91_20410.
Step 2: Guanosine <=> Guanine. Guanosine + Orthophosphate <=> Guanine + alpha-D-Ribose 1-phosphate (R02147, EC 2.4.2.1). Catalysed by purine-nucleoside phosphorylase: C1I91_02970; purine-nucleoside phosphorylase: deoD; purine-nucleoside/S-methyl-5'-thioadenosine phosphorylase / adenosine deaminase: C1I91_20020.
Step 3: Guanine <=> Xanthine. Guanine + H2O <=> Xanthine + Ammonia (R01676, EC 3.5.4.3). Catalysed by guanine deaminase: C1I91_26395.
Step 4: Xanthine <=> Urate. Reaction R02103 or R02107. No gene is listed for this step.

[GDP-D-Rha4N biosynthesis, Fru-6P => GDP-D-Rha4N (module M01006, partly present)]
Step 1: D-Fructose 6-phosphate <=> D-Mannose 6-phosphate. D-Mannose 6-phosphate <=> D-Fructose 6-phosphate (R00772, EC 5.3.1.8). Catalysed by mannose-6-phosphate isomerase: manA (C1I91_20925).
Step 2: D-Mannose 6-phosphate <=> D-Mannose 1-phosphate. Reaction R01818. No gene is listed for this step.
Step 3: D-Mannose 1-phosphate <=> GDP-mannose. GTP + D-Mannose 1-phosphate <=> Diphosphate + GDP-mannose (R00885, EC 2.7.7.13). Catalysed by mannose-1-phosphate guanylyltransferase: C1I91_04515, C1I91_25345, C1I91_25490, C1I91_25640.
Step 4: GDP-mannose <=> GDP-4-dehydro-6-deoxy-D-mannose. Reaction R00888 (gmd), as in step 1 of module M01016.
Step 5: GDP-4-dehydro-6-deoxy-D-mannose <=> GDP-4-amino-4,6-dideoxy-alpha-D-mannose. Reaction R10460. No gene is listed for this step.

[Acylglycerol degradation (module M00098, partly present)]
Step 1: Triacylglycerol <=> 1,2-Diacyl-sn-glycerol. Triacylglycerol + H2O <=> 1,2-Diacyl-sn-glycerol + Fatty acid (R02250, EC 3.1.1.3). Catalysed by triacylglycerol lipase: C1I91_11250, C1I91_11255, C1I91_16680.
Step 2: 1,2-Diacyl-sn-glycerol <=> 1-Acylglycerol. 1,2-Diacyl-sn-glycerol + H2O <=> 1-Acylglycerol + Fatty acid (R02687, EC 3.1.1.3). Catalysed by triacylglycerol lipase: C1I91_11250, C1I91_11255, C1I91_16680.
Step 3: 1-Acylglycerol <=> Glycerol. Reaction R01351. No gene is listed for this step.

[Glycogen degradation, glycogen => glucose-6P (module M00855, partly present)]
Step 1: Starch <=> D-Glucose 1-phosphate. Starch + Orthophosphate <=> Amylose + D-Glucose 1-phosphate (R02111, EC 2.4.1.1). Catalysed by glycogen phosphorylase: C1I91_07695, C1I91_27495; 4-alpha-glucanotransferase: malQ (C1I91_10160).
Step 2: D-Glucose 1-phosphate <=> D-Glucose 6-phosphate (R08639, EC 5.4.2.2). Catalysed by phosphoglucomutase: C1I91_10295.

[Further reactions]
- Hexanoyl-CoA <=> trans-Hex-2-enoyl-CoA. Hexanoyl-CoA + FAD <=> trans-Hex-2-enoyl-CoA + FADH2 (R04751, EC 1.3.8.1). Catalysed by butyryl-CoA dehydrogenase: C1I91_05410.
- 3-Oxohexanoyl-CoA <=> Butanoyl-CoA + Acetyl-CoA. Acetyl-CoA + Butanoyl-CoA <=> CoA + 3-Oxohexanoyl-CoA (R01177, EC 2.3.1.9). Catalysed by acetyl-CoA C-acetyltransferase: C1I91_05015, C1I91_07120.
- Butanoyl-CoA <=> Crotonoyl-CoA. Butanoyl-CoA + FAD <=> FADH2 + Crotonoyl-CoA (R01175, EC 1.3.8.1). Catalysed by butyryl-CoA dehydrogenase: C1I91_05410.
